One subsystem of 154288.0 (lanl/friendlyNets), a genome-scale metabolic model of Turicibacter sanguinis: 11 reactions and 16 genes.
The model file names no subsystems; reactions are grouped by the subsystem or pathway that their identifiers have in BiGG, VMH, KEGG or MetaCyc, so a group may be only a fragment of its pathway.

reaction | equation | compartment | EC | gene rule | PMID
acetyl-CoA:L-serine O-acetyltransferase | Acetyl-CoA + L-Serine => CoA + O-Acetyl-L-serine | cytosol | 2.3.1.30 | QJS17977.1 | -
O3-acetyl-L-serine:hydrogen-sulfide 2-amino-2-carboxyethyltransferase | H2S + O-Acetyl-L-serine => Acetate + L-Cysteine | cytosol | 2.5.1.47, 2.5.1.65 | QJS20471.1 | -
L-Cysteine:2-oxoglutarate aminotransferase | 2-Oxoglutarate + L-Cysteine <=> Mercaptopyruvate + L-Glutamate | cytosol | 2.6.1.1, 2.6.1.3 | QJS18957.1 or QJS19964.1 or QJS19033.1 | -
S-Adenosyl-L-homocysteine homocysteinylribohydrolase | S-Adenosyl-homocysteine + H2O <=> Adenine + S-Ribosylhomocysteine | cytosol | 3.2.2.9 | QJS18042.1 or QJS20126.1 | -
Methylthioadenosine methylthioribohydrolase | 5-Methylthioadenosine + H2O <=> Adenine + 5-Methylthio-D-ribose | cytosol | 3.2.2.16, 3.2.2.9 | (QJS18042.1 or QJS20126.1) and (QJS18042.1 or QJS20126.1) | -
ATP:L-methionine S-adenosyltransferase | H2O + ATP + L-Methionine => S-Adenosyl-L-methionine + Phosphate + PPi + H+ | cytosol | 2.5.1.6 | QJS20065.1 or QJS20454.1 | -
S-adenosyl-L-methionine carboxy-lyase [(5-deoxy-5-adenosyl)(3-aminopropyl)methylsulfonium-forming] | S-Adenosyl-L-methionine + H+ => CO2 + S-Adenosylmethioninamine | cytosol | 4.1.1.50 | QJS20068.1 | -
S-Adenosylmethioninamine:putrescine 3-aminopropyltransferase | S-Adenosylmethioninamine + Putrescine => H+ + 5-Methylthioadenosine + Spermidine | cytosol | 2.5.1.16 | QJS20067.1 | -
L-methionine:oxidized-thioredoxin S-oxidoreductase | H2O + L-Methionine + trdox <=> L-Methionine S-oxide + trdrd | cytosol | 1.8.4.13, 1.8.4.14 | QJS17819.1 or QJS19508.1 | -
S-Adenosyl-L-homocysteine hydrolase | H2O + S-Adenosyl-homocysteine <=> Homocysteine + Adenosine | cytosol | 3.3.1.1 | QJS19374.1 | -
3-Sulfino-L-alanine 4-carboxy-lyase | 3-Sulfinoalanine + H+ <=> Sulfur dioxide + L-Alanine | cytosol | 4.1.1.12 | QJS19410.1 or QJS19798.1 | -

Genes: QJS17977.1, QJS18042.1, QJS20126.1, QJS20471.1, QJS20065.1, QJS20454.1, QJS18957.1, QJS19964.1, QJS19033.1, QJS17819.1, QJS19508.1, QJS20067.1, QJS19374.1, QJS20068.1, QJS19410.1, QJS19798.1

Subsystem: Cysteine and methionine metabolism